Path2Models BMID000000140948: Glycolysis / Gluconeogenesis
Organism: Bifidobacterium longum (strain DJO10A)
39 reactions and 48 genes.
The model assigns no subsystems; reactions are grouped by the KEGG pathway of their KEGG reaction, so a group may be only a fragment of its pathway. Arrows are two-way because the pipeline did not curate directions.

reaction | equation | compartment | EC | gene rule | PMID
D-fructose-1,6-bisphosphate D-glyceraldehyde-3-phosphate-lyase (glycerone-phosphate-forming) | D-fructofuranose 1,6-bisphosphate(4-) <=> D-glyceraldehyde 3-phosphate + glycerone phosphate | intracellular | 4.1.2.13 | BLD_1348 or MetaCyc_GJB4_1392_MONOMER | -
D-glyceraldehyde-3-phosphate:NAD+ oxidoreductase (phosphorylating) | H(+) + NADH(2-) + 3-phosphonato-D-glyceroyl phosphate(4-) <=> D-glyceraldehyde 3-phosphate + NAD(+) + phosphate | intracellular | 1.2.1.12, 1.2.1.13, 1.2.1.59 | BLD_0229 or MetaCyc_GJB4_238_MONOMER | -
D-glyceraldehyde-3-phosphate aldose-ketose-isomerase | glycerone phosphate <=> D-glyceraldehyde 3-phosphate | intracellular | 5.3.1.1 | BLD_0433 or MetaCyc_GJB4_446_MONOMER | -
D-glyceraldehyde-3-phosphate:NADP+ oxidoreductase (phosphorylating) | H(+) + 3-phosphonato-D-glyceroyl phosphate(4-) + NADPH <=> NADP(+) + D-glyceraldehyde 3-phosphate + phosphate | intracellular | 1.2.1.13, 1.2.1.59 | BLD_0229 or MetaCyc_GJB4_238_MONOMER | -
D-glyceraldehyde 3-phosphate:NADP+ oxidoreductase | H2O + NADP(+) + D-glyceraldehyde 3-phosphate <=> 2 H(+) + 3-phospho-D-glycerate + NADPH | intracellular | 1.2.1.9 | MetaCyc_GJB4_238_MONOMER | -
2-Phospho-D-glycerate 2,3-phosphomutase | 3-phospho-D-glycerate <=> 2-phospho-D-glycerate | intracellular | 5.4.2.1, 5.4.2.4 | BLD_0325 or BLD_0619 or BLD_0720 or BLD_1504 or BLD_1779 or MetaCyc_GJB4_335_MONOMER or MetaCyc_GJB4_639_MONOMER or MetaCyc_GJB4_671_MONOMER or MetaCyc_GJB4_743_MONOMER or MetaCyc_GJB4_1310_MONOMER or MetaCyc_GJB4_1843_MONOMER | -
2-phospho-D-glycerate hydro-lyase (phosphoenolpyruvate-forming) | H2O + phosphoenolpyruvate <=> 2-phospho-D-glycerate | intracellular | 4.2.1.11 | BLD_0775 or MetaCyc_GJB4_803_MONOMER | -
ATP:3-phospho-D-glycerate 1-phosphotransferase | 3-phosphonato-D-glyceroyl phosphate(4-) + ADP <=> 3-phospho-D-glycerate + ATP | intracellular | 2.7.2.3 | BLD_0432 or MetaCyc_GJB4_445_MONOMER | -
Acetaldehyde:NADP+ oxidoreductase | H2O + NADP(+) + acetaldehyde <=> 2 H(+) + acetate + NADPH | intracellular | 1.2.1.3, 1.2.1.4, 1.2.1.5 | BLD_0881 | -
Acetaldehyde:NAD+ oxidoreductase | H2O + acetaldehyde + NAD(+) <=> 2 H(+) + NADH(2-) + acetate | intracellular | 1.17.1.4, 1.2.1.18, 1.2.1.19, 1.2.1.21, 1.2.1.22, 1.2.1.24, 1.2.1.28, 1.2.1.3, 1.2.1.31, 1.2.1.32, 1.2.1.36, 1.2.1.39, 1.2.1.41, 1.2.1.46, 1.2.1.47, 1.2.1.48, 1.2.1.5, 1.2.1.69, 1.2.1.8, 1.5.1.12 | BLD_0881 or MetaCyc_GJB4_910_MONOMER | -
ethanol:NAD+ oxidoreductase | H(+) + NADH(2-) + acetaldehyde <=> ethanol + NAD(+) | intracellular | 1.1.1.1, 1.1.1.6, 1.1.1.71, 1.1.1.78 | BLD_0844 or BLD_1704 | -
Ethanol:NADP+ oxidoreductase | H(+) + NADPH + acetaldehyde <=> ethanol + NADP(+) | intracellular | 1.1.1.1, 1.1.1.184, 1.1.1.191, 1.1.1.2, 1.1.1.21, 1.1.1.215, 1.1.1.263, 1.1.1.265, 1.1.1.283, 1.1.1.71, 1.1.1.72, 1.1.1.79, 1.1.1.91 | BLD_0844 or BLD_1704 | -
ethanol:cytochrome c oxidoreductase | 2 H(+) + 2 ferrocytochrome c + acetaldehyde <=> 2 ferricytochrome c + ethanol | intracellular | 1.1.2.8 | BLD_0844 or BLD_1704 | -
ethanol:cytochrome c oxidoreductase | 2 H(+) + 2 a reduced cytochrome cL + acetaldehyde <=> ethanol + 2 Cytochrome cL | intracellular | 1.1.2.7 | BLD_0844 or BLD_1704 | -
(S)-Lactate:NAD+ oxidoreductase | H(+) + NADH(2-) + pyruvate <=> (S)-lactate + NAD(+) | intracellular | 1.1.1.27 | BLD_0165 or BLD_0435 or MetaCyc_GJB4_172_MONOMER | -
enzyme N6-(dihydrolipoyl)lysine:NAD+ oxidoreductase | H(+) + NADH(2-) + Enzyme N6-(lipoyl)lysine <=> dihydrolipoylprotein + NAD(+) | intracellular | 1.8.1.4 | BLD_0826 | -
acetyl-CoA:enzyme N6-(dihydrolipoyl)lysine S-acetyltransferase | dihydrolipoylprotein + acetyl-CoA(4-) <=> CoA + [Dihydrolipoyllysine-residue acetyltransferase] S-acetyldihydrolipoyllysine | intracellular | 2.3.1.12 | BLD_0826 | -
R03270 | H(+) + [Dihydrolipoyllysine-residue acetyltransferase] S-acetyldihydrolipoyllysine + Thiamine diphosphate <=> 2-Hydroxyethyl-ThPP + Enzyme N6-(lipoyl)lysine | intracellular | 1.2.4.1 | BLD_0826 | -
pyruvate:thiamin diphosphate acetaldehydetransferase (decarboxylating) | H(+) + H(+) + pyruvate + Thiamine diphosphate <=> CO(2) + 2-Hydroxyethyl-ThPP | intracellular | 1.2.4.1, 2.2.1.6, 4.1.1.1 | BLD_1042 or BLD_1043 or BLD_0826 or MetaCyc_GJB4_1814_MONOMER | -
pyruvate:ferredoxin 2-oxidoreductase (CoA-acetylating) | H(+) + CO(2) + reduced ferredoxin + acetyl-CoA(4-) <=> CoA + oxidized ferredoxin + pyruvate | intracellular | 1.2.7.-, 1.2.7.1 | BLD_0693 or BLD_0826 | -
ATP:pyruvate 2-O-phosphotransferase | pyruvate + ATP <=> H(+) + ADP + phosphoenolpyruvate | intracellular | 2.7.1.40 | BLD_0741 or MetaCyc_GJB4_768_MONOMER | -
ATP:oxaloacetate carboxy-lyase (transphosphorylating;phosphoenolpyruvate-forming) | CO(2) + ADP + phosphoenolpyruvate <=> ATP + oxaloacetate | intracellular | 4.1.1.49 | BLD_1398 or MetaCyc_GJB4_1444_MONOMER | -
GTP:oxaloacetate carboxy-lyase (adding GTP;phosphoenolpyruvate-forming) | H(+) + oxaloacetate + GTP <=> CO(2) + GDP(2-) + phosphoenolpyruvate | intracellular | 4.1.1.32 | BLD_1398 or MetaCyc_GJB4_1444_MONOMER | -
ITP:oxaloacetate carboxy-lyase (adding ITP; phosphoenolpyruvate-forming) | H(+) + CO(2) + phosphoenolpyruvate + IDP <=> ITP(3-) + oxaloacetate | intracellular | 4.1.1.32, 4.1.1.49 | BLD_1398 | -
3-phospho-D-glycerate 1,2-phosphomutase | H(+) + 2,3-bisphosphonato-D-glycerate(5-) <=> 3-phosphonato-D-glyceroyl phosphate(4-) | intracellular | 5.4.2.1, 5.4.2.4 | MetaCyc_GJB4_1843_MONOMER | -
ATP:D-fructose-6-phosphate 1-phosphotransferase | H(+) + D-fructofuranose 1,6-bisphosphate(4-) + ADP <=> ATP + beta-D-fructofuranose 6-phosphate(2-) | intracellular | 2.7.1.11 | - | -
alpha-D-Glucose 6-phosphate ketol-isomerase | beta-D-fructofuranose 6-phosphate(2-) <=> alpha-D-glucose 6-phosphate(2-) | intracellular | 5.3.1.9 | BLD_1025 or MetaCyc_GJB4_1055_MONOMER | -
alpha-D-Glucose 1-phosphate 1,6-phosphomutase | alpha-D-glucose 6-phosphate(2-) <=> alpha-D-glucose 1-phosphate(2-) | intracellular | 5.4.2.10, 5.4.2.2, 5.4.2.5, 5.4.2.6, 5.4.2.8 | BLD_1755 or MetaCyc_GJB4_1817_MONOMER | -
alpha-D-Glucose 6-phosphate ketol-isomerase | alpha-D-glucose 6-phosphate(2-) <=> beta-D-glucose 6-phosphate(2-) | intracellular | 5.1.3.15, 5.3.1.9 | BLD_1025 or BLD_1264 | -
D-glucose-6-phosphate aldose-ketose-isomerase | beta-D-fructofuranose 6-phosphate(2-) <=> beta-D-glucose 6-phosphate(2-) | intracellular | 5.3.1.9 | BLD_1025 or MetaCyc_GJB4_1055_MONOMER | -
ATP:beta-D-glucose 6-phosphotransferase | H(+) + beta-D-glucose 6-phosphate(2-) + ADP <=> beta-D-glucose + ATP | intracellular | 2.7.1.1, 2.7.1.2 | BLD_1856 or BLD_0060 or MetaCyc_GJB4_216_MONOMER | -
Polyphosphate:D-glucose 6-phosphotransferase | beta-D-glucose + an oligophosphate <=> an oligophosphate + beta-D-glucose 6-phosphate(2-) | intracellular | 2.7.1.63 | BLD_0060 or BLD_1856 | -
Polyphosphate:D-glucose 6-phosphotransferase | an oligophosphate + alpha-D-glucose <=> an oligophosphate + alpha-D-glucose 6-phosphate(2-) | intracellular | 2.7.1.63 | BLD_0060 or BLD_1856 | -
ATP:alpha-D-glucose 6-phosphotransferase | H(+) + alpha-D-glucose 6-phosphate(2-) + ADP <=> ATP + alpha-D-glucose | intracellular | 2.7.1.1, 2.7.1.2 | BLD_1856 or BLD_0060 | -
alpha-D-Glucose 6-phosphate phosphohydrolase | H2O + alpha-D-glucose 6-phosphate(2-) <=> phosphate + alpha-D-glucose | intracellular | 3.1.3.9 | BLD_0060 or BLD_1856 | -
ADP:D-glucose 6-phosphotransferase | H(+) + AMP + alpha-D-glucose 6-phosphate(2-) <=> ADP + alpha-D-glucose | intracellular | 2.7.1.147 | BLD_0060 or BLD_1856 | -
D-glucose 1-epimerase | beta-D-glucose <=> alpha-D-glucose | intracellular | 5.1.3.3 | MetaCyc_GJB4_234_MONOMER or MetaCyc_GJB4_235_MONOMER | -
ADP:D-glucose 6-phosphotransferase | H(+) + AMP + beta-D-glucose 6-phosphate(2-) <=> beta-D-glucose + ADP | intracellular | 2.7.1.147 | BLD_0060 or BLD_1856 | -
D-Fructose-1,6-bisphosphate 1-phosphohydrolase | H2O + D-fructofuranose 1,6-bisphosphate(4-) <=> beta-D-fructofuranose 6-phosphate(2-) + phosphate | intracellular | 3.1.3.11 | MetaCyc_GJB4_2043_MONOMER | -